Path2Models BMID000000141487: Lysine biosynthesis
Organism: Beutenbergia cavernae (strain ATCC BAA-8 / DSM 12333 / NBRC 16432)
16 reactions and 40 genes.
The model assigns no subsystems; reactions are grouped by the KEGG pathway of their KEGG reaction, so a group may be only a fragment of its pathway. Arrows are two-way because the pipeline did not curate directions.

1. ATP:L-aspartate 4-phosphotransferase (MNXR861_i), EC 2.7.2.4
   ATP + L-aspartate(1-) <-> 4-phosphonato-L-aspartic acid(2-) + ADP  (intracellular)
   Genes: Bcav_0559 or MetaCyc_GI1Z_567_MONOMER

2. L-Aspartate-4-semialdehyde:NADP+ oxidoreductase (phosphorylating) (MNXR832_i), EC 1.2.1.11
   H(+) + 4-phosphonato-L-aspartic acid(2-) + NADPH <-> L-aspartate 4-semialdehyde + NADP(+) + phosphate  (intracellular)
   Genes: Bcav_0560 or MetaCyc_GI1Z_568_MONOMER

3. L-Homoserine:NAD+ oxidoreductase (MNXR3044_i), EC 1.1.1.3
   H(+) + NADH(2-) + L-aspartate 4-semialdehyde <-> L-homoserine zwitterion + NAD(+)  (intracellular)
   Genes: Bcav_1281

4. L-homoserine:NADP+ oxidoreductase (MNXR3045_i), EC 1.1.1.3
   H(+) + L-aspartate 4-semialdehyde + NADPH <-> L-homoserine zwitterion + NADP(+)  (intracellular)
   Genes: Bcav_1281 or MetaCyc_GI1Z_1297_MONOMER

5. 2,3,4,5-Tetrahydrodipicolinate:NADP+ oxidoreductase (MNXR1556_i), EC 1.3.1.26
   H(+) + NADPH + (S)-2,3-dihydrodipicolinate <-> (S)-2,3,4,5-tetrahydrodipicolinate(2-) + NADP(+)  (intracellular)
   Genes: Bcav_2472

6. 2,3,4,5-Tetrahydrodipicolinate:NAD+ oxidoreductase (MNXR15595_i), EC 1.3.1.26
   H(+) + NADH(2-) + (S)-2,3-dihydrodipicolinate <-> (S)-2,3,4,5-tetrahydrodipicolinate(2-) + NAD(+)  (intracellular)
   Genes: Bcav_2472

7. Succinyl-CoA:2,3,4,5-tetrahydropyridine-2,6-dicarboxylate N-succinyltransferase (MNXR5036_i), EC 2.3.1.117
   H2O + (S)-2,3,4,5-tetrahydrodipicolinate(2-) + succinyl-CoA(5-) <-> CoA + L-2-succinylamino-6-oxoheptanedioate(3-)  (intracellular)
   Genes: Bcav_1132

8. N-Succinyl-L-2,6-diaminoheptanedioate:2-oxoglutarate amino-transferase (MNXR32377_i), EC 2.6.1.17
   L-2-succinylamino-6-oxoheptanedioate(3-) + L-glutamate <-> N-(3-carboxylatopropionyl)-LL-2,6-diaminopimelate(2-) + 2-oxoglutarate  (intracellular)
   Genes: Bcav_2813

9. N-Succinyl-LL-2,6-diaminoheptanedioate amidohydrolase (MNXR4792_i), EC 3.5.1.18
   succinate(2-) + (2S,6S)-2,6-diaminopimelic acid dizwitterion <-> N-(3-carboxylatopropionyl)-LL-2,6-diaminopimelate(2-) + H2O  (intracellular)
   Genes: Bcav_2929 or MetaCyc_GI1Z_2973_MONOMER

10. R04336 (MNXR15641_i), EC 3.5.99.-
   H(+) + H2O + (S)-2,3,4,5-tetrahydrodipicolinate(2-) <-> (S)-2-amino-6-oxopimelate  (intracellular)

11. L-aspartate-4-semialdehyde hydro-lyase [adding pyruvate and cyclizing; (2S,4S)-4-hydroxy-2,3,4,5-tetrahydrodipicolinate-forming] (MNXR61396_i), EC 4.3.3.-, 4.3.3.7
   pyruvate + L-aspartate 4-semialdehyde <-> H(+) + H2O + (4S)-4-hydroxy-2,3,4,5-tetrahydro-(2S)-dipicolinate  (intracellular)
   Genes: Bcav_0868 or Bcav_1435 or Bcav_1978 or Bcav_2144 or Bcav_2466 or Bcav_2975 or Bcav_3771 or Bcav_3940 or MetaCyc_GI1Z_798_MONOMER or MetaCyc_GI1Z_879_MONOMER or MetaCyc_GI1Z_1455_MONOMER or MetaCyc_GI1Z_1532_MONOMER or MetaCyc_GI1Z_2007_MONOMER or MetaCyc_GI1Z_2175_MONOMER or MetaCyc_GI1Z_2503_MONOMER or MetaCyc_GI1Z_3019_MONOMER or MetaCyc_GI1Z_3399_MONOMER or MetaCyc_GI1Z_3494_MONOMER or MetaCyc_GI1Z_3823_MONOMER or MetaCyc_GI1Z_3993_MONOMER

12. UDP-N-acetylmuramoyl-L-alanyl-D-glutamyl-meso-2,6-diaminoheptanedioate:D-alanyl-D-alanine ligase(ADP-forming) (MNXR5251_i), EC 6.3.2.10, 6.3.2.15
   H(+) + UDP-N-acetylmuramoyl-L-alanyl-D-glutamyl-6-carboxy-L-lysyl-D-alanyl-D-alanine + ADP + phosphate <-> UDP-N-acetylmuramoyl-L-alanyl-D-gamma-glutamyl-meso-2,6-diaminoheptanedioate(4-) + ATP + D-alanyl-D-alanine  (intracellular)
   Genes: Bcav_2414 or MetaCyc_GI1Z_2451_MONOMER

13. UDP-N-acetylmuramoyl-L-alanyl-D-glutamate:(L)-meso-2,6-diaminoheptanedioate gamma-ligase (ADP-forming) (MNXR5186_i), EC 6.3.2.13
   H(+) + UDP-N-acetylmuramoyl-L-alanyl-D-gamma-glutamyl-meso-2,6-diaminoheptanedioate(4-) + ADP + phosphate <-> ATP + meso-2,6-diaminopimelic acid dizwitterion + UDP-N-acetylmuramoyl-L-alanyl-D-glutamate(4-)  (intracellular)
   Genes: Bcav_2415 or MetaCyc_GI1Z_2452_MONOMER

14. LL-2,6-Diaminoheptanedioate 2-epimerase (MNXR1432_i), EC 5.1.1.7
   (2S,6S)-2,6-diaminopimelic acid dizwitterion <-> meso-2,6-diaminopimelic acid dizwitterion  (intracellular)
   Genes: Bcav_2438 or MetaCyc_GI1Z_2475_MONOMER

15. meso-2,6-diaminoheptanedioate carboxy-lyase (L-lysine-forming) (MNXR1430_i), EC 4.1.1.20
   H(+) + meso-2,6-diaminopimelic acid dizwitterion <-> CO(2) + L-lysinium(1+)  (intracellular)
   Genes: Bcav_1280 or MetaCyc_GI1Z_1296_MONOMER

16. 2-Hydroxybutane-1,2,4-tricarboxylate hydro-lyase (MNXR3441_i), EC 4.2.1.114, 4.2.1.36, 4.2.1.79
   H2O + but-1-ene-1,2,4-tricarboxylate <-> (2R)-homocitrate  (intracellular)
   Genes: Bcav_1946